One subsystem of CA1 (SystemsBioinformatics/pub-data), a genome-scale metabolic model of an organism or community that the file does not name: 6 reactions and 7 genes.
The model file names no subsystems; reactions are grouped by the subsystem or pathway that their identifiers have in BiGG, VMH, KEGG or MetaCyc, so a group may be only a fragment of its pathway.

1. Isocitrate lyase, EC 4.1.3.1
   Isocitrate => Succinate + Glyoxylate  (cytosol)
   Genes: BP2085
   Note: RHEA: 13245;13246;13247;13248
KEGG Reaction: R00479
UniPathway Reaction: UCR00479;UER00719
MetaNetX (MNX) Equation: MNXR31733

2. Malate synthase, EC 2.3.3.9
   H2O + Acetyl-CoA + Glyoxylate => H+ + Coenzyme A + L-Malate  (cytosol)
   Genes: BP3680
   Note: BioCyc: META:MALSYN-RXN
BioPath Reaction: RXN00920
MetaNetX (MNX) Equation: MNXR3388
KEGG Reaction: R00472
RHEA: 18181;18182;18183;18184
UniPathway Reaction: UCR00472;UER00720

3. Malic enzyme (NADP), EC 1.1.1.40
   Nicotinamide adenine dinucleotide phosphate + L-Malate => Nicotinamide adenine dinucleotide phosphate - reduced + Pyruvate + CO2  (cytosol)
   Genes: BP1120
   Note: BioCyc: META:MALIC-NADP-RXN
BioPath Reaction: RXN00625
MetaNetX (MNX) Equation: MNXR3471
RHEA: 18253;18254;18255;18256
KEGG Reaction: R00216

4. Inorganic diphosphatase, EC 3.6.1.1
   H2O + Diphosphate => 2 Phosphate + H+  (cytosol)
   Genes: BP1073 or BP1719 or BP2533
   Note: BioCyc: META:INORGPYROPHOSPHAT-RXN
BioPath Reaction: RXN00452
MetaNetX (MNX) Equation: MNXR4373
RHEA: 24576;24577;24578;24579
KEGG Reaction: R00004

5. Inorganic triphosphatase, EC 3.6.1.25
   H2O + Inorganic triphosphate => Phosphate + H+ + Diphosphate  (cytosol)
   Genes: BP1073 or BP1719
   Note: RHEA: 14157;14158;14159;14160
BioCyc: META:TRIPHOSPHATASE-RXN
MetaNetX (MNX) Equation: MNXR4374
KEGG Reaction: R00138

6. Phosphoenolpyruvate carboxylase, EC 4.1.1.31
   H2O + CO2 + Phosphoenolpyruvate => Phosphate + H+ + Oxaloacetate  (cytosol)
   Genes: BP0215
   Note: RHEA: 23072;23073;23074;23075
BioPath Reaction: RXN00387
MetaNetX (MNX) Equation: MNXR4381
KEGG Reaction: R00345

Genes: BP2085, BP3680, BP1120, BP1073, BP1719, BP2533, BP0215

Subsystem: Anaplerotic Reactions